Peptidoglycan biosynthesis in Ralstonia pseudosolanacearum GMI1000
Subsystem of No description (dengxiao01/model_contorl), a genome-scale metabolic model of Ralstonia pseudosolanacearum GMI1000. It holds 3 reactions and 3 genes.
The model file names no subsystems; reactions are grouped by the subsystem or pathway that their identifiers have in BiGG, VMH, KEGG or MetaCyc, so a group may be only a fragment of its pathway.

- di-trans,octa-cis-undecaprenyl diphosphate + H2O <-> H(+) + di-trans,octa-cis-undecaprenyl phosphate + phosphate in the generic compartment 1. mnxr109723 (EC 3.6.1.27), encoded by uppP;bacA;upk;RSc0701;RS01606. Rhea 28094, 28095; KEGG R05627; MetaNetX MNXR109723.
- UMP + di-trans-octa-cis-undecaprenyl diphospho-N-acetyl-alpha-D-muramoyl-L-alanyl-D-glutamyl-meso-2,6-diaminopimeloyl-D-alanyl-D-alanine <-> UDP-N-acetyl-alpha-D-muramoyl-L-alanyl-gamma-D-glutamyl-meso-2,6-diaminopimeloyl-D-alanyl-D-alanine + di-trans,octa-cis-undecaprenyl phosphate in the generic compartment 1. mnxr109725 (EC 2.7.8.13), encoded by mraY;RSc2847;RS00258. Rhea 28386, 28387; KEGG R05630; MetaNetX MNXR109725.
- UDP + H(+) + di-trans-octa-cis-undecaprenyl diphospho-[N-acetyl-alpha-D-glucosaminyl-(1->4)]-N-acetyl-alpha-D-muramoyl-L-alanyl-D-glutamyl-meso-2,6-diaminopimeloyl-D-alanyl-D-alanine <-> UDP-N-acetyl-alpha-D-glucosamine + di-trans-octa-cis-undecaprenyl diphospho-N-acetyl-alpha-D-muramoyl-L-alanyl-D-glutamyl-meso-2,6-diaminopimeloyl-D-alanyl-D-alanine in the generic compartment 1. mnxr151860 (EC 2.4.1.227), encoded by murG;RSc2844;RS00261. Rhea 31227, 31228; KEGG R05032; MetaNetX MNXR151860.